Path2Models BMID000000141250: Linoleic acid metabolism
Organism: Mycobacterium sp. (strain JLS)
1 reaction and 9 genes.
The model assigns no subsystems; reactions are grouped by the KEGG pathway of their KEGG reaction, so a group may be only a fragment of its pathway. Arrows are two-way because the pipeline did not curate directions.

reaction | equation | compartment | EC | gene rule | PMID
Linoleoyl-CoA,hydrogen-donor:oxygen oxidoreductase | 2 H2O + gamma-linolenate + an oxidized electron acceptor <-> AH2 + linoleate + dioxygen | intracellular | 1.14.19.-, 1.14.19.3 | Mjls_1393 or MetaCyc_GHV3_393_MONOMER or MetaCyc_GHV3_1291_MONOMER or MetaCyc_GHV3_1399_MONOMER or MetaCyc_GHV3_2322_MONOMER or MetaCyc_GHV3_3605_MONOMER or MetaCyc_GHV3_4396_MONOMER or MetaCyc_GHV3_4937_MONOMER or MetaCyc_GHV3_5369_MONOMER | -